Organism: Bos taurus
Category: Metabolic
Propagated by homology from PW020626

Description
A triglyceride (TG, triacylglycerol, TAG, or triacylglyceride) is an ester derived from glycerol and three fatty acids. Triglycerides are the main constituents of body fat in humans and other animals, as well as vegetable fat. They are also present in the blood to enable the bidirectional transference of adipose fat and blood glucose from the liver, and are a major component of human skin oils. (Wikipedia) De novo biosynthesis of triglycerides is also known as the phosphatidic acid pathway, and it is mainly associated with the liver and adipose tissue. All membrane-localized enzymes are coloured dark green in the image. First, dihydroxyacetone phosphate (or glycerone phosphate) from glycolysis is used by the cytosolic enzyme glycerol-3-phosphate dehydrogenase [NAD(+)] to synthesize sn-glycerol 3-phosphate. Second, the mitochondrial outer membrane enzyme glycerol-3-phosphate acyltransferase esterifies an acyl-group to the sn-1 position of sn-glycerol 3-phosphate to form 1-acyl-sn-glycerol 3-phosphate (lysophosphatidic acid or LPA). The next three steps are localized to the endoplasmic reticulum membrane. The enzyme 1-acyl-sn-glycerol-3-phosphate acyltransferase converts LPA into phosphatidic acid (1,2-diacyl-sn-glycerol 3-phosphate) by esterifying an acyl-group to the sn-2 position of the glycerol backbone. Next, magnesium-dependent phosphatidate phosphatase catalyzes the conversion of phosphatidic acid into diacylglycerol. Last, the enzyme diacylglycerol O-acyltransferase synthesizes triacylglycerol from diacylglycerol and a fatty acyl-CoA.

Reactions among these elements
1. Dihydroxyacetone phosphate + NADH => Glycerol 3-phosphate + NAD; enzyme: Glycerol-3-phosphate dehydrogenase [NAD(+)], cytoplasmic (GPD1)
2. Docosanoyl-CoA + Glycerol 3-phosphate => Coenzyme A + LysoPA(22:0/0:0); enzyme: Glycerol-3-phosphate acyltransferase (GNPAT)
3. LysoPA(22:0/0:0) + Meadoyl-CoA => Coenzyme A + PA(22:0/20:3(5Z,8Z,11Z)); enzyme: 1-Acyl-sn-glycerol-3-phosphate acyltransferase
4. PA(22:0/20:3(5Z,8Z,11Z)) + Water => DG(22:0/20:3(5Z,8Z,11Z)/0:0) + Phosphate; enzyme: Phosphatidate phosphatase
5. DG(22:0/20:3(5Z,8Z,11Z)/0:0) + Nervonoyl-CoA => TG(22:0/20:3(5Z,8Z,11Z)/24:1(15Z)) + Coenzyme A; enzyme: Diacylglycerol O-acyltransferase

Proteins
Glycerol-3-phosphate dehydrogenase [NAD(+)], cytoplasmic (GPD1, Q5EA88)

Metabolites
Coenzyme A; DG(22:0/20:3(5Z,8Z,11Z)/0:0); Dihydroxyacetone phosphate; Docosanoyl-CoA; Glycerol 3-phosphate; Hydrogen Ion; LysoPA(22:0/0:0); Meadoyl-CoA; NAD; NADH; Nervonoyl-CoA; PA(22:0/20:3(5Z,8Z,11Z)); Phosphate; TG(22:0/20:3(5Z,8Z,11Z)/24:1(15Z)); Water

Pathway: De Novo Triacylglycerol Biosynthesis TG(22:0/20:3(5Z,8Z,11Z)/24:1(15Z)) (PW154982)